One subsystem of Lactobacillus sp. wkB8 (Tjmoutinho/Lactobacillus), a genome-scale metabolic model of Lactobacillus sp. wkB8: 4 reactions and 2 genes.
The model file names no subsystems; reactions are grouped by the subsystem or pathway that their identifiers have in BiGG, VMH, KEGG or MetaCyc, so a group may be only a fragment of its pathway.

1. L-Isoleucine:2-oxoglutarate aminotransferase, EC 2.6.1.42
   2-Oxoglutarate + L-Isoleucine <=> L-Glutamate + 3MOP  (cytosol)
   Genes: 1545702_._3_._peg_._1727

2. L-Valine:2-oxoglutarate aminotransferase, EC 2.6.1.42, 2.6.1.6
   2-Oxoglutarate + L-Valine <=> L-Glutamate + 3-Methyl-2-oxobutanoate  (cytosol)
   Genes: 1545702_._3_._peg_._1727

3. L-Leucine:2-oxoglutarate aminotransferase, EC 2.6.1.42, 2.6.1.6, 2.6.1.67
   2-Oxoglutarate + L-Leucine <=> L-Glutamate + 4MOP  (cytosol)
   Genes: 1545702_._3_._peg_._1727

4. acetyl-CoA:propanoyl-CoA 2-C-acetyltransferase, EC 2.3.1.16, 2.3.1.9
   Acetyl-CoA + Propionyl-CoA <=> CoA + 2-Methylacetoacetyl-CoA  (cytosol)
   Genes: 1545702_._3_._peg_._570

Genes: 1545702_._3_._peg_._1727, 1545702_._3_._peg_._570

Subsystem: Valine, leucine and isoleucine degradation